A KEGG organism pathway
Organism: Lactiplantibacillus plantarum WCFS1 (Prokaryotes > Bacteria > Bacilli > Lactiplantibacillus)
Genes are placed on KEGG's reference pathway by orthology. The organism may not use every step.

[Reactions]
  L-Aspartate => beta-Alanine. L-Aspartate <=> beta-Alanine + CO2 (R00489, EC 4.1.1.11, 4.1.1.15). Catalysed by aspartate 1-decarboxylase: panD (lp_0579); glutamate decarboxylase: gadB (lp_3420).

This pathway is beta-Alanine metabolism - Lactiplantibacillus plantarum WCFS1.
KEGG pathway lpl00410
Class: Metabolism > Metabolism of other amino acids
